One subsystem of iPP668 (opencobra/m_model_collection), a genome-scale metabolic model of an organism or community that the file does not name: 3 reactions.
The model file names no subsystems; reactions are grouped by the subsystem or pathway that their identifiers have in BiGG, VMH, KEGG or MetaCyc, so a group may be only a fragment of its pathway.

1. Tyrosine transaminase  irreversible  mitochondrial, EC 2.6.1.1, 2.6.1.5, 2.6.1.57
   34hpp + glu-L → tyr-L + akg  (mitochondria)

2. Formaldehyde dehydrogenase, EC 1.1.1.284, 1.2.1.1
   fald + gthrd + nad ⇌ h + Sfglutth + nadh  (cytoplasm)

3. SFGTH
   h2o + Sfglutth ⇌ gthrd + h + for  (cytoplasm)

Subsystem: Tyrosine metabolism